Reactions with no subsystem in Bacteroidales bacterium UBA4181 (part 1 of 2)
Subsystem of 1950545.0 (lanl/friendlyNets), a genome-scale metabolic model of Bacteroidales bacterium UBA4181. It holds 209 reactions and 147 genes.

- fa6 + ATP + CoA -> AMP + fa6coa + PPi in the cytosol. FACOAL160(ISO) (EC 6.2.1.3), encoded by MDA3822228.1 or MDA3822925.1 or MDA3821412.1.
- 1-isohexadecanoyl-sn-glycerol 3-phosphate + fa6coa -> CoA + H+ + 1,2-diisohexadecanoyl-sn-glycerol 3-phosphate in the cytosol. isohexadecanoyl-1-acylglycerol-3-phosphate O-acyltransferase (EC 2.3.1.51), encoded by MDA3823387.1.
- -> DNA replication in the cytosol. DNA replication, encoded by (MDA3823328.1 and (MDA3823281.1 or MDA3822759.1) and MDA3823924.1 and (MDA3821937.1 or MDA3822659.1) and (MDA3823050.1 or MDA3821280.1 or MDA3823723.1) and MDA3823414.1 and MDA3821936.1 and MDA3822564.1) or MDA3824259.1 or MDA3823433.1.
- 0.00280616 Heme + 0.00280616 Siroheme + 0.00280616 Spermidine + 0.0311453 phosphatidylethanolamine dioctadecanoyl + 0.0311453 Phosphatidylglycerol dioctadecanoyl + 0.00280616 Mn2+ + 0.00280616 Co2+ + 0.00280616 Cu2+ + 0.0250106 core oligosaccharide lipid A + 0.00280616 Ca2+ + 0.0311453 Stearoylcardiolipin (B. subtilis) + 0.00280616 Calomide + 0.00280616 Tetrahydrofolate + 0.00280616 Ubiquinone-8 + 0.00280616 Fe2+ + 0.0250106 Peptidoglycan polymer (n subunits) + 0.00280616 Menaquinone 8 + 0.00280616 Riboflavin + 0.00280616 NAD + 40.1102 ATP + 0.219088 L-Glutamate + 0.0908319 UTP + 0.00280616 FMN + 0.00280616 CoA + 0.00280616 Sulfate + 0.427934 L-Alanine + DNA replication + 0.00280616 Zn2+ + 0.211073 L-Threonine + 0.00280616 10-Formyltetrahydrofolate + 0.00280616 Pyridoxal phosphate + 0.00280616 BIOT + 0.00280616 ACP + 0.246697 L-Arginine + 0.00280616 S-Adenosyl-L-methionine + 0.0157642 TTP + Protein biosynthesis + 0.135407 GTP + 0.375389 L-Leucine + 0.00280616 GSH + 0.200831 L-Aspartate + 0.184355 L-Proline + 0.0841036 CTP + 0.00280616 2-Demethylmenaquinone 8 + 0.241799 L-Isoleucine + 0.219088 L-Glutamine + 0.00280616 NADP + 0.00280616 5-Methyltetrahydrofolate + 0.50987 Glycine + 0.154519 L-Phenylalanine + RNA transcription + 0.00280616 Putrescine + 0.0162769 dCTP + 0.200831 L-Asparagine + 0.127801 L-Methionine + 0.00280616 UDP-N-acetylglucosamine + 0.0157642 dATP + 0.00280616 Cl- + 0.352233 L-Valine + 0.0250106 Bactoprenyl diphosphate + 0.120677 L-Tyrosine + 0.0472019 L-Tryptophan + 0.0162769 dGTP + 0.00280616 fe3 + 0.0761465 L-Cysteine + 0.00280616 TPP + 0.0792636 L-Histidine + 35.5403 H2O + 0.00280616 FAD + 0.179456 L-Serine + 0.00280616 K+ + 0.285438 L-Lysine + 0.00280616 Mg -> Biomass + 0.00280616 Dimethylbenzimidazole + 0.00280616 apo-ACP + 40 ADP + 40 H+ + 0.4846 PPi + 39.9972 Phosphate + 0.0250106 Peptidoglycan polymer (n-1 subunits) + 0.00280616 Cobinamide in the cytosol. biomass, no gene assigned.
- Peptidoglycan polymer (n-1 subunits) + Undecaprenyl-diphospho-N-acetylmuramoyl--N-acetylglucosamine-L-ala-D-glu-meso-2-6-diaminopimeloyl-D-ala-D-ala <-> Peptidoglycan polymer (n subunits) + Bactoprenyl diphosphate in the cytosol. Peptidoglycan subunit synthesis, encoded by MDA3821344.1 or MDA3822532.1.
- (O16 antigen)x2 undecaprenyl diphosphate + O16 antigen undecaprenyl diphosphate <-> Bactoprenyl diphosphate + (O16 antigen)x3 undecaprenyl diphosphate in the cytosol. O16 antigen polymerase (periplasm), encoded by MDA3823304.1.
- 2 O16 antigen undecaprenyl diphosphate <-> Bactoprenyl diphosphate + (O16 antigen)x2 undecaprenyl diphosphate in the cytosol. O16 antigen polymerase (periplasm), encoded by MDA3823304.1.
- CDP-1,2-diisohexadecanoylglycerol + L-Serine -> Diisohexadecanoylphosphatidylserine + CMP + 2 H+ in the cytosol. isohexadecanoyl-CDPdiacylglycerol-serine O-phosphatidyltransferase (EC 2.7.8.8), encoded by MDA3822928.1.
- gly-asp-L + H2O <-> Glycine + L-Aspartate in the cytosol. aminopeptidase (EC 3.4.13.18), encoded by MDA3822198.1 or MDA3822198.1 or MDA3822746.1 or MDA3822632.1.
- Gly-Phe + H2O <-> L-Phenylalanine + Glycine in the cytosol. Gly-Phe aminopeptidase (EC 3.4.11.2), encoded by MDA3822198.1 or MDA3822198.1 or MDA3822746.1 or MDA3822632.1.
- H2O + L-alanylglycine <-> L-Alanine + Glycine in the cytosol. aminopeptidase (EC 3.4.13.18), encoded by MDA3822198.1 or MDA3822198.1 or MDA3822746.1 or MDA3822632.1.
- Gly-Tyr + H2O <-> L-Tyrosine + Glycine in the cytosol. Gly-Try aminopeptidase (EC 3.4.11.2), encoded by MDA3822198.1 or MDA3822198.1 or MDA3822746.1 or MDA3822632.1.
- Gly-Gln + H2O <-> Glycine + L-Glutamine in the cytosol. aminopeptidase (EC 3.4.13.18), encoded by MDA3822198.1 or MDA3822198.1 or MDA3822746.1 or MDA3822632.1.
- Gly-Cys + H2O <-> Glycine + L-Cysteine in the cytosol. Gly-Cys aminopeptidase (EC 3.4.11.2), encoded by MDA3822198.1 or MDA3822198.1 or MDA3822746.1 or MDA3822632.1.
- gly-glu-L + H2O <-> L-Glutamate + Glycine in the cytosol. methionyl aminopeptidase, encoded by MDA3822198.1 or MDA3822198.1 or MDA3822746.1 or MDA3822632.1.
- H2O + ala-L-glu-L <-> L-Glutamate + L-Alanine in the cytosol. methionyl aminopeptidase, encoded by MDA3822198.1 or MDA3822198.1 or MDA3822746.1 or MDA3822632.1.
- L-Glutamate + H+ + L-3-Cyanoalanine -> gamma-Glutamyl-3-aminopropiononitrile + H2O + CO2 in the cytosol. gamma-glutamyltranspeptidase family protein (EC 2.3.2.2), encoded by MDA3821278.1.
- H2O + ala-L-Thr-L <-> L-Threonine + L-Alanine in the cytosol. methionyl aminopeptidase, encoded by MDA3822198.1 or MDA3822198.1 or MDA3822746.1 or MDA3822632.1.
- Ala-Gln + H2O <-> L-Alanine + L-Glutamine in the cytosol. aminopeptidase (EC 3.4.13.18), encoded by MDA3822198.1 or MDA3822198.1 or MDA3822746.1 or MDA3822632.1.
- H2O + ala-L-asp-L <-> L-Alanine + L-Aspartate in the cytosol. aminopeptidase (EC 3.4.13.18), encoded by MDA3822198.1 or MDA3822198.1 or MDA3822746.1 or MDA3822632.1.
- Ala-His + H2O <-> L-Alanine + L-Histidine in the cytosol. aminopeptidase (EC 3.4.13.18), encoded by MDA3822198.1 or MDA3822198.1 or MDA3822746.1 or MDA3822632.1.
- met-L-ala-L + H2O + H+ <-> L-Alanine + L-Methionine in the cytosol. methionyl aminopeptidase, encoded by MDA3822198.1 or MDA3822198.1 or MDA3822746.1 or MDA3822632.1.
- ATP + L-Alanine + UDP-MurNAc -> H2O + ADP + Phosphate + UDP-N-acetylmuramoyl-L-alanine in the cytosol. UDP-N-acetylmuramate-alanine ligase, no gene assigned.
- H2O + L-Methionine + trdox <-> L-Methionine (R)-S-oxide + trdrd in the cytosol. L-methionine:thioredoxin-disulfide S-oxidoreductase [L-methionine (R)-S-oxide-forming] (EC 1.8.4.14), encoded by MDA3823161.1.
- H2S2O3 + trdrd + O-Acetyl-L-serine -> Sulfite + L-Cysteine + trdox + Acetate + H+ in the cytosol. O3-acetyl-L-serine:thiosulfate 2-amino-2-carboxyethyltransferase (reducing, L-cysteine-forming) (EC 2.5.1.47, 2.5.1.49), encoded by MDA3822926.1.
- Citrate <-> Acetate + Oxaloacetate in the cytosol. citrate oxaloacetate-lyase (forming acetate from the pro-S carboxymethyl group of citrate) (EC 4.1.3.6), encoded by MDA3822834.1 or MDA3822835.1 or MDA3822834.1.
- Peptide-L-methionine + H2O + trdox <-> Peptide-L-methionine (R)-S-oxide + trdrd in the cytosol. peptide-methionine:thioredoxin-disulfide S-oxidoreductase (EC 1.8.4.12), encoded by MDA3821303.1.
- H2O2 + trdrd -> 2 H2O + trdox in the cytosol. hydrogen peroxide reductase (thioredoxin) (EC 1.11.1.-), encoded by MDA3822811.1.
- H2O + Gly-Met <-> Glycine + L-Methionine in the cytosol. aminopeptidase (EC 3.4.13.18), encoded by MDA3822198.1 or MDA3822198.1 or MDA3822746.1 or MDA3822632.1.
- Gly-Leu + H2O <-> Glycine + L-Leucine in the cytosol. Gly-Leu aminopeptidase (EC 3.4.11.2), encoded by MDA3822198.1 or MDA3822198.1 or MDA3822746.1 or MDA3822632.1.
- H2O + gly-asn-L <-> Glycine + L-Asparagine in the cytosol. methionyl aminopeptidase, encoded by MDA3822198.1 or MDA3822198.1 or MDA3822746.1 or MDA3822632.1.
- GTP + Sulfate + H2O + ATP -> GDP + APS + Phosphate + PPi + H+ in the cytosol. Sulfate adenyltransferase, encoded by MDA3821987.1 and MDA3821986.1.
- Succinylbenzoyl-CoA -> CoA + 1-4-Dihydroxy-2-naphthoate in the cytosol. O-Succinylbenzoyl-CoA 1,4-dihydroxy-2-naphthoate-lyase (EC 4.1.3.36), encoded by MDA3821460.1.
- 1-Acyl-sn-glycero-3-phosphoethanolamine hexadec-9-enoyl + H2O <-> Glycerophosphoethanolamine + hexadecenoate + H+ in the cytosol. Lysophospholipase L1 (2-acylglycerophosphoethanolamine, n-C16:1) (periplasm) (EC 3.1.1.5), encoded by MDA3822438.1 or MDA3824025.1.
- 2-Acyl-sn-glycero-3-phosphoethanolamine dodecanoyl + H2O <-> H+ + Glycerophosphoethanolamine + ddca in the cytosol. Lysophospholipase L2 (2-acylglycerophosphoethanolamine, n-C12:0) (EC 3.1.1.5), encoded by MDA3822438.1 or MDA3824025.1.
- L-2-Lysophosphatidylethanolamine + H2O <-> H+ + Glycerophosphoethanolamine + octadecenoate in the cytosol. Lysophospholipase L1 (2-acylglycerophosphoethanolamine, n-C18:1) (periplasm) (EC 3.1.1.5), encoded by MDA3822438.1 or MDA3824025.1.
- 2-Acyl-sn-glycero-3-phosphoethanolamine (n-C16:0) + H2O <-> Palmitate + H+ + Glycerophosphoethanolamine in the cytosol. Lysophospholipase L2 (2-acylglycerophosphoethanolamine, n-C16:0) (EC 3.1.1.5), encoded by MDA3822438.1 or MDA3824025.1.
- 1-hexadecanoyl-sn-glycerol 3-phosphate + H2O <-> 2 H+ + Glycerol-3-phosphate + Palmitate in the cytosol. Lysophospholipase L1 (2-acylglycerophosphotidate, n-C16:0) (periplasm) (EC 3.1.1.5), encoded by MDA3822438.1 or MDA3824025.1.
- 2-dodecanoyl-sn-glycerol 3-phosphate + H2O <-> ddca + 2 H+ + Glycerol-3-phosphate in the cytosol. Lysophospholipase L2 (2-acylglycerophosphotidate, n-C12:0) (EC 3.1.1.5), encoded by MDA3822438.1 or MDA3824025.1.
- 1-dodecanoyl-sn-glycerol 3-phosphate + H2O <-> H+ + Glycerol-3-phosphate + ddca in the cytosol. Lysophospholipase L1 (2-acylglycerophosphotidate, n-C12:0) (periplasm) (EC 3.1.1.5), encoded by MDA3822438.1 or MDA3824025.1.
- 2-octadec-11-enoyl-sn-glycerol 3-phosphate + H2O <-> octadecenoate + 2 H+ + Glycerol-3-phosphate in the cytosol. Lysophospholipase L2 (2-acylglycerophosphotidate, n-C18:1) (EC 3.1.1.5), encoded by MDA3822438.1 or MDA3824025.1.
- 1-octadec-11-enoyl-sn-glycerol 3-phosphate + H2O <-> 2 H+ + Glycerol-3-phosphate + octadecenoate in the cytosol. Lysophospholipase L1 (2-acylglycerophosphotidate, n-C18:1) (periplasm) (EC 3.1.1.5), encoded by MDA3822438.1 or MDA3824025.1.
- 2-octadecanoyl-sn-glycerol 3-phosphate + H2O <-> ocdca + 2 H+ + Glycerol-3-phosphate in the cytosol. Lysophospholipase L2 (2-acylglycerophosphotidate, n-C18:0) (EC 3.1.1.5), encoded by MDA3822438.1 or MDA3824025.1.
- H2O + 1-octadecanoyl-sn-glycerol 3-phosphate <-> H+ + Glycerol-3-phosphate + ocdca in the cytosol. Lysophospholipase L1 (2-acylglycerophosphotidate, n-C18:0) (periplasm) (EC 3.1.1.5), encoded by MDA3822438.1 or MDA3824025.1.
- 2-hexadec-9-enoyl-sn-glycerol 3-phosphate + H2O <-> 2 H+ + Glycerol-3-phosphate + hexadecenoate in the cytosol. Lysophospholipase L2 (2-acylglycerophosphotidate, n-C16:1) (EC 3.1.1.5), encoded by MDA3822438.1 or MDA3824025.1.
- Glycerol-3-phosphate + Menaquinone 8 -> Glycerone-phosphate + Menaquinol 8 in the cytosol. glycerol-3-phosphate dehydrogenase (menaquinone-8) (EC 1.1.99.5), encoded by MDA3821219.1.
- H2O + Glycerone-phosphate -> Glycerone + Phosphate in the cytosol. Glycerone phosphate phosphohydrolase (alkaline optimum) (EC 3.1.3.1, 3.1.3.2), encoded by MDA3821247.1 or MDA3823014.1.
- 2-hexadecanoyl-sn-glycerol 3-phosphate + H2O <-> 2 H+ + Glycerol-3-phosphate + Palmitate in the cytosol. Lysophospholipase L2 (2-acylglycerophosphotidate, n-C16:0) (EC 3.1.1.5), encoded by MDA3822438.1 or MDA3824025.1.
- 2-tetradecanoyl-sn-glycerol 3-phosphate + H2O <-> 2 H+ + Glycerol-3-phosphate + Myristic acid in the cytosol. Lysophospholipase L2 (2-acylglycerophosphotidate, n-C14:0) (EC 3.1.1.5), encoded by MDA3822438.1 or MDA3824025.1.
- H2O + 1-hexadec-9-enoyl-sn-glycerol 3-phosphate <-> 2 H+ + Glycerol-3-phosphate + hexadecenoate in the cytosol. Lysophospholipase L1 (2-acylglycerophosphotidate, n-C16:1) (periplasm) (EC 3.1.1.5), encoded by MDA3822438.1 or MDA3824025.1.
- H2O + 1-tetradecanoyl-sn-glycerol 3-phosphate <-> H+ + Glycerol-3-phosphate + Myristic acid in the cytosol. Lysophospholipase L1 (2-acylglycerophosphotidate, n-C14:0) (periplasm) (EC 3.1.1.5), encoded by MDA3822438.1 or MDA3824025.1.
- 2-Acyl-sn-glycero-3-phosphoethanolamine tetradecanoyl + H2O <-> Myristic acid + H+ + Glycerophosphoethanolamine in the cytosol. Lysophospholipase L2 (2-acylglycerophosphoethanolamine, n-C14:0) (EC 3.1.1.5), encoded by MDA3822438.1 or MDA3824025.1.
- 2-Acyl-sn-glycero-3-phosphoethanolamine octadec-11-enoyl + H2O <-> H+ + Glycerophosphoethanolamine + octadecenoate in the cytosol. Lysophospholipase L2 (2-acylglycerophosphoethanolamine, n-C18:1) (EC 3.1.1.5), encoded by MDA3822438.1 or MDA3824025.1.
- 2-Acyl-sn-glycero-3-phosphoethanolamine (n-C18:0) + H2O <-> H+ + Glycerophosphoethanolamine + ocdca in the cytosol. Lysophospholipase L2 (2-acylglycerophosphoethanolamine, n-C18:0) (EC 3.1.1.5), encoded by MDA3822438.1 or MDA3824025.1.
- 1-Acyl-sn-glycero-3-phosphoethanolamine tetradecanoyl + H2O <-> H+ + Glycerophosphoethanolamine + Myristic acid in the cytosol. Lysophospholipase L1 (2-acylglycerophosphoethanolamine, n-C14:0) (periplasm) (EC 3.1.1.5), encoded by MDA3822438.1 or MDA3824025.1.
- 1-Acyl-sn-glycero-3-phosphoethanolamine dodecanoyl + H2O <-> H+ + Glycerophosphoethanolamine + ddca in the cytosol. Lysophospholipase L1 (2-acylglycerophosphoethanolamine, n-C12:0) (periplasm) (EC 3.1.1.5), encoded by MDA3822438.1 or MDA3824025.1.
- 1-Acyl-sn-glycero-3-phosphoethanolamine hexadecanoyl + H2O <-> H+ + Palmitate + Glycerophosphoethanolamine in the cytosol. Lysophospholipase L1 (2-acylglycerophosphoethanolamine, n-C16:0) (periplasm) (EC 3.1.1.5), encoded by MDA3822438.1 or MDA3824025.1.
- 1-Acyl-sn-glycero-3-phosphoglycerol hexadecanoyl + H2O <-> H+ + Palmitate + Glycerophosphoglycerol in the cytosol. Lysophospholipase L1 (2-acylglycerophosphoglycerol, n-C16:0) (periplasm) (EC 3.1.1.5), encoded by MDA3822438.1 or MDA3824025.1.
- 2-Acyl-sn-glycero-3-phosphoglycerol hexadecanoyl + H2O <-> H+ + Palmitate + Glycerophosphoglycerol in the cytosol. Lysophospholipase L2 (2-acylglycerophosphoglycerol, n-C16:0) (EC 3.1.1.5), encoded by MDA3822438.1 or MDA3824025.1.
- 1-Acyl-sn-glycero-3-phosphoglycerol hexadec-9-enoyl + H2O <-> Glycerophosphoglycerol + H+ + hexadecenoate in the cytosol. Lysophospholipase L1 (2-acylglycerophosphoglycerol, n-C16:1) (periplasm) (EC 3.1.1.5), encoded by MDA3822438.1 or MDA3824025.1.
- 2-Acyl-sn-glycero-3-phosphoglycerol dodecanoyl + H2O <-> H+ + ddca + Glycerophosphoglycerol in the cytosol. Lysophospholipase L2 (2-acylglycerophosphoglycerol, n-C12:0) (EC 3.1.1.5), encoded by MDA3822438.1 or MDA3824025.1.
- 1-Acyl-sn-glycero-3-phosphoglycerol dodecanoyl + H2O <-> H+ + ddca + Glycerophosphoglycerol in the cytosol. Lysophospholipase L1 (2-acylglycerophosphoglycerol, n-C12:0) (periplasm) (EC 3.1.1.5), encoded by MDA3822438.1 or MDA3824025.1.
- 1-Acyl-sn-glycero-3-phosphoglycerol octadecanoyl + H2O <-> H+ + ocdca + Glycerophosphoglycerol in the cytosol. Lysophospholipase L1 (2-acylglycerophosphoglycerol, n-C18:0) (periplasm) (EC 3.1.1.5), encoded by MDA3822438.1 or MDA3824025.1.
- 2-Acyl-sn-glycero-3-phosphoglycerol octadecanoyl + H2O <-> H+ + ocdca + Glycerophosphoglycerol in the cytosol. Lysophospholipase L2 (2-acylglycerophosphoglycerol, n-C18:0) (EC 3.1.1.5), encoded by MDA3822438.1 or MDA3824025.1.
- 1-Acyl-sn-glycero-3-phosphoglycerol tetradec-7-enoyl + H2O <-> H+ + Glycerophosphoglycerol + tetradecenoate in the cytosol. Lysophospholipase L1 (2-acylglycerophosphoglycerol, n-C14:1) (periplasm) (EC 3.1.1.5), encoded by MDA3822438.1 or MDA3824025.1.
- 2-Acyl-sn-glycero-3-phosphoglycerol tetradecanoyl + H2O <-> H+ + Glycerophosphoglycerol + Myristic acid in the cytosol. Lysophospholipase L2 (2-acylglycerophosphoglycerol, n-C14:0) (EC 3.1.1.5), encoded by MDA3822438.1 or MDA3824025.1.
- 2-Acyl-sn-glycero-3-phosphoglycerol octadec-11-enoyl + H2O <-> H+ + Glycerophosphoglycerol + octadecenoate in the cytosol. Lysophospholipase L2 (2-acylglycerophosphoglycerol, n-C18:1) (EC 3.1.1.5), encoded by MDA3822438.1 or MDA3824025.1.
- 1-Acyl-sn-glycero-3-phosphoglycerol tetradecanoyl + H2O <-> H+ + Glycerophosphoglycerol + Myristic acid in the cytosol. Lysophospholipase L1 (2-acylglycerophosphoglycerol, n-C14:0) (periplasm) (EC 3.1.1.5), encoded by MDA3822438.1 or MDA3824025.1.
- 1-Acyl-sn-glycero-3-phosphoglycerol octadec-11-enoyl + H2O <-> H+ + Glycerophosphoglycerol + octadecenoate in the cytosol. Lysophospholipase L1 (2-acylglycerophosphoglycerol, n-C18:1) (periplasm) (EC 3.1.1.5), encoded by MDA3822438.1 or MDA3824025.1.
- 2-Acyl-sn-glycero-3-phosphoglycerol hexadec-9-enoyl + H2O <-> H+ + Glycerophosphoglycerol + hexadecenoate in the cytosol. Lysophospholipase L2 (2-acylglycerophosphoglycerol, n-C16:1) (EC 3.1.1.5), encoded by MDA3822438.1 or MDA3824025.1.
- ATP + CoA + hexadecenoate -> Hexadecenoyl-CoA + PPi + AMP in the cytosol. fatty-acid--CoA ligase (hexadecenoate), peroxisomal, encoded by MDA3822228.1 or MDA3822925.1 or MDA3821412.1.
- 2-Acyl-sn-glycero-3-phosphoethanolamine hexadec-9-enoyl + H2O <-> H+ + Glycerophosphoethanolamine + hexadecenoate in the cytosol. Lysophospholipase L2 (2-acylglycerophosphoethanolamine, n-C16:1) (EC 3.1.1.5), encoded by MDA3822438.1 or MDA3824025.1.
- 1-Acyl-sn-glycero-3-phosphoethanolamine tetradec-7-enoyl + H2O <-> H+ + Glycerophosphoethanolamine + tetradecenoate in the cytosol. Lysophospholipase L1 (2-acylglycerophosphoethanolamine, n-C14:1) (periplasm) (EC 3.1.1.5), encoded by MDA3822438.1 or MDA3824025.1.
- ATP + CoA + octadecenoate -> Octadecenoyl-CoA + PPi + AMP in the cytosol. fatty-acid--CoA ligase (octadecenoate), encoded by MDA3822228.1 or MDA3822925.1 or MDA3821412.1.
- LACT + H2O <-> Galactose + D-Glucose in the cytosol. Lactose galactohydrolase (EC 3.2.1.108, 3.2.1.23), encoded by MDA3823701.1 or MDA3822768.1 or MDA3823033.1 or MDA3822141.1 or MDA3821233.1 or MDA3822884.1 or MDA3821268.1 or MDA3821312.1 or MDA3824072.1 or MDA3821142.1 or MDA3824111.1 or MDA3824063.1 or MDA3821190.1 or MDA3821489.1.
- Maltopentaose + H2O <-> Maltotetraose + D-Glucose in the cytosol. Maltodextrin glucosidase (maltopentaose), encoded by MDA3822001.1 or MDA3824023.1 or MDA3821205.1.
- H2O + Maltohexaose <-> D-Glucose + Maltopentaose in the cytosol. Maltodextrin glucosidase (maltohexaose), encoded by MDA3822001.1 or MDA3824023.1 or MDA3821205.1.
- Maltose + Maltohexaose <-> Maltoheptaose + D-Glucose in the cytosol. Amylomaltase (maltohexaose) (EC 2.4.1.25), encoded by MDA3824108.1.
- Phosphate + Maltopentaose <-> Glucose-1-phosphate + Maltotetraose in the cytosol. Maltodextrin phosphorylase (maltopentaose), encoded by MDA3824313.1 or MDA3822625.1 or MDA3823230.1.
- Glycogen + Phosphate <-> glycogen(n-1) + Glucose-1-phosphate in the cytosol. 1,4-alpha-glucan-branching enzyme, encoded by MDA3824313.1 or MDA3822625.1 or MDA3823230.1.
- Phosphate + Maltohexaose <-> Glucose-1-phosphate + Maltopentaose in the cytosol. Maltodextrin phosphorylase (maltohexaose), encoded by MDA3824313.1 or MDA3822625.1 or MDA3823230.1.
- CDP-1,2-diisotetradecanoylglycerol + L-Serine -> Diisotetradecanoylphosphatidylserine + CMP + 2 H+ in the cytosol. isotetradecanoyl-CDPdiacylglycerol-serine O-phosphatidyltransferase (EC 2.7.8.8), encoded by MDA3822928.1.
- 1,2-Diacyl-sn-glycerol ditetradec-7-enoyl + ATP -> 1,2-ditetradec-7-enoyl-sn-glycerol 3-phosphate + ADP in the cytosol. diacylglycerol kinase (n-C14:1) (EC 2.7.1.107), encoded by MDA3823043.1.
- 1,2-Dianteisoheptadecanoyl-sn-glycerol + ATP <-> 1,2-dianteisoheptadecanoyl-sn-glycerol 3-phosphate + ADP in the cytosol. anteisoheptadecanoyl-Diacylglycerol kinase (EC 2.7.1.107), encoded by MDA3823043.1.
- 5-methyl-3-hydroxy-hexanoyl-ACP <-> 5-methyl-trans-hex-2-enoyl-ACP + H2O in the cytosol. 5-methyl-3-hydroxy-hexanoyl-ACP hydro-lyase (EC 4.2.1.0), encoded by MDA3822730.1 or MDA3821339.1.
- CDP-1,2-ditetradecanoylglycerol + L-Serine -> phosphatidylserine ditetradecanoyl + CMP + 2 H+ in the cytosol. Phosphatidylserine syntase (n-C14:0) (EC 2.7.8.8), encoded by MDA3822928.1.
- CDP-1,2-dihexadec-9-enoylglycerol + L-Serine -> phosphatidylserine dihexadec-9-enoyl + CMP + 2 H+ in the cytosol. Phosphatidylserine syntase (n-C16:1) (EC 2.7.8.8), encoded by MDA3822928.1.
- Menaquinone 8 + NADH + H+ -> Menaquinol 8 + NAD in the cytosol. NADH dehydrogenase (menaquinone-8 & 0 protons) (EC 1.6.5.3), encoded by MDA3823234.1.
- 7-methyl-3-hydroxy-octanoyl-ACP <-> 7-methyl-trans-oct-2-enoyl-ACP + H2O in the cytosol. 7-methyl-3-hydroxy-octanoyl-ACP hydro-lyase (EC 4.2.1.0), encoded by MDA3822730.1 or MDA3821339.1.
- S-Dihydroorotate + Menaquinone 8 -> Orotate + Menaquinol 8 in the cytosol. dihydroorotic acid (menaquinone-8) (EC 1.3.3.1), encoded by MDA3823057.1.
- CDP-1,2-dianteisopentadecanoylglycerol + L-Serine -> Dianteisopentadecanoylphosphatidylserine + CMP + 2 H+ in the cytosol. anteisopentadecanoyl-CDPdiacylglycerol-serine O-phosphatidyltransferase (EC 2.7.8.8), encoded by MDA3822928.1.
- TTP + NAD -> dTDP + NADP + H+ in the cytosol. NAD kinase (dTTP) (EC 2.7.1.23), encoded by MDA3822963.1.
- gly-pro-L + H2O -> L-Proline + Glycine in the cytosol. methionyl aminopeptidase, encoded by MDA3822198.1 or MDA3822198.1 or MDA3822746.1 or MDA3822632.1.
- fa4 + ATP + CoA -> fa4coa + PPi + AMP in the cytosol. FACOAL150(anteiso) (EC 6.2.1.3), encoded by MDA3822228.1 or MDA3822925.1 or MDA3821412.1.
- 1-anteisopentadecanoyl-sn-glycerol 3-phosphate + fa4coa -> CoA + H+ + 1,2-dianteisopentadecanoyl-sn-glycerol 3-phosphate in the cytosol. anteisopentadecanoyl-1-acylglycerol-3-phosphate O-acyltransferase (EC 2.3.1.51), encoded by MDA3823387.1.
- 1,2-Dianteisopentadecanoyl-sn-glycerol + ATP <-> 1,2-dianteisopentadecanoyl-sn-glycerol 3-phosphate + ADP in the cytosol. anteisopentadecanoyl-Diacylglycerol kinase (EC 2.7.1.107), encoded by MDA3823043.1.
- L-Lactate + Ubiquinone-8 -> Pyruvate + Ubiquinol-8 in the cytosol. lactate oxidation (EC 1.1.2.3), encoded by MDA3822719.1.
- UTP + Pyruvate -> UDP + Phosphoenolpyruvate + H+ in the cytosol. UTP:pyruvate 2-O-phosphotransferase (EC 2.7.1.40), encoded by MDA3821695.1.
- Reducedferredoxin + CO2 + Acetyl-CoA + H+ <-> Oxidizedferredoxin + CoA + Pyruvate in the cytosol. pyruvate ferredoxin oxidoreductase (EC 1.2.7.1), encoded by MDA3822326.1 or MDA3822328.1 or MDA3822325.1 or MDA3823069.1 or MDA3823257.1.